A KEGG organism pathway
Organism: Shigella boydii CDC 3083-94 (serotype 18) (Prokaryotes > Bacteria > Enterobacteria > Shigella) (part 1 of 2)
Projected from a reference pathway through KEGG orthologs, so not all of it need apply to this organism.

Reaction sequence 1
Step 1: beta-D-Glucose 6-phosphate <=> D-Glucono-1,5-lactone 6-phosphate. beta-D-Glucose 6-phosphate + NADP+ <=> D-Glucono-1,5-lactone 6-phosphate + NADPH + H+ (R02736, EC 1.1.1.363, 1.1.1.49). Catalysed by glucose-6-phosphate 1-dehydrogenase: zwf (SbBS512_E2127). Alternatively: beta-D-Glucose 6-phosphate + NAD+ <=> D-Glucono-1,5-lactone 6-phosphate + NADH + H+ (R10907, EC 1.1.1.363). Catalysed by glucose-6-phosphate 1-dehydrogenase: zwf.
Step 2: D-Glucono-1,5-lactone 6-phosphate <=> 6-Phospho-D-gluconate. D-Glucono-1,5-lactone 6-phosphate + H2O <=> 6-Phospho-D-gluconate (R02035, EC 3.1.1.31). Catalysed by 6-phosphogluconolactonase: pgl (SbBS512_E2591).
Step 3: 6-Phospho-D-gluconate <=> D-Ribulose 5-phosphate. 6-Phospho-D-gluconate + NADP+ <=> D-Ribulose 5-phosphate + CO2 + NADPH + H+ (R01528, EC 1.1.1.44). Catalysed by 6-phosphogluconate dehydrogenase: gnd (SbBS512_E1202). Alternatively: 6-Phospho-D-gluconate + NAD+ <=> D-Ribulose 5-phosphate + CO2 + NADH + H+ (R10221, EC 1.1.1.343). Catalysed by 6-phosphogluconate dehydrogenase: gnd.
Step 4: D-Ribulose 5-phosphate <=> D-Xylulose 5-phosphate (R01529, EC 5.1.3.1). Catalysed by ribulose-phosphate 3-epimerase: rpe (SbBS512_E3763).
Step 5: From the product of step 3: D-Ribulose 5-phosphate <=> D-Ribose 5-phosphate. D-Ribose 5-phosphate <=> D-Ribulose 5-phosphate (R01056, EC 5.3.1.6). Catalysed by ribose 5-phosphate isomerase A: rpiA (SbBS512_E3334).
Step 6: D-Ribose 5-phosphate + D-Xylulose 5-phosphate <=> Sedoheptulose 7-phosphate + D-Glyceraldehyde 3-phosphate. Sedoheptulose 7-phosphate + D-Glyceraldehyde 3-phosphate <=> D-Ribose 5-phosphate + D-Xylulose 5-phosphate (R01641, EC 2.2.1.1). Catalysed by transketolase: tkt (SbBS512_E2831), tktA (SbBS512_E3367).
Step 7: Sedoheptulose 7-phosphate + D-Glyceraldehyde 3-phosphate <=> D-Erythrose 4-phosphate + D-Fructose 6-phosphate (R08575, EC 2.2.1.2). Catalysed by transaldolase: tal2 (SbBS512_E0008), tal1 (SbBS512_E2830).
Step 8: D-Erythrose 4-phosphate + D-Xylulose 5-phosphate <=> D-Fructose 6-phosphate + D-Glyceraldehyde 3-phosphate. D-Fructose 6-phosphate + D-Glyceraldehyde 3-phosphate <=> D-Erythrose 4-phosphate + D-Xylulose 5-phosphate (R01067, EC 2.2.1.1). Catalysed by transketolase: tkt, tktA.
Step 9: D-Fructose 6-phosphate <=> alpha-D-Glucose 6-phosphate. alpha-D-Glucose 6-phosphate <=> D-Fructose 6-phosphate (R13199, EC 5.3.1.9). Catalysed by glucose-6-phosphate isomerase: pgi (SbBS512_E4530).
Step 10: alpha-D-Glucose 6-phosphate <=> beta-D-Glucose 6-phosphate (R02739, EC 5.1.3.15, 5.3.1.9). Catalysed by glucose-6-phosphate 1-epimerase: SbBS512_E2028; glucose-6-phosphate isomerase: pgi.

Reaction sequence 2
Step 1: 3,4-Dihydroxyphenylacetate <=> 2-Hydroxy-5-carboxymethylmuconate semialdehyde. 3,4-Dihydroxyphenylacetate + Oxygen <=> 2-Hydroxy-5-carboxymethylmuconate semialdehyde (R03303, EC 1.13.11.15). Catalysed by 3,4-dihydroxyphenylacetate 2,3-dioxygenase: hpaD (SbBS512_E4888).
Step 2: 2-Hydroxy-5-carboxymethylmuconate semialdehyde <=> 5-Carboxymethyl-2-hydroxymuconate. 2-Hydroxy-5-carboxymethylmuconate semialdehyde + NAD+ + H2O <=> 5-Carboxymethyl-2-hydroxymuconate + NADH + H+ (R04418, EC 1.2.1.60). Catalysed by 5-carboxymethyl-2-hydroxymuconic-semialdehyde dehydrogenase: hpaE (SbBS512_E4889).
Step 3: 5-Carboxymethyl-2-hydroxymuconate <=> 5-Carboxy-2-oxohept-3-enedioate (R04379, EC 5.3.3.10). Catalysed by 5-carboxymethyl-2-hydroxymuconate isomerase: hpcD (SbBS512_E4887).
Step 4: 5-Carboxy-2-oxohept-3-enedioate <=> 2-Hydroxyhepta-2,4-dienedioate. 5-Carboxy-2-oxohept-3-enedioate <=> 2-Hydroxyhepta-2,4-dienedioate + CO2 (R04380, EC 4.1.1.68). Catalysed by 5-oxopent-3-ene-1,2,5-tricarboxylate decarboxylase / 2-hydroxyhepta-2,4-diene-1,7-dioate isomerase: hpaG (SbBS512_E4890).
Step 5: 2-Hydroxyhepta-2,4-dienedioate <=> 2-Oxohept-3-enedioate. 2-Oxohept-3-enedioate <=> 2-Hydroxyhepta-2,4-dienedioate (R04134, EC 5.3.3.-). Catalysed by 5-oxopent-3-ene-1,2,5-tricarboxylate decarboxylase / 2-hydroxyhepta-2,4-diene-1,7-dioate isomerase: hpaG.

Reaction sequence 3
Step 1: D-Galacturonate <=> D-Tagaturonate (R01983, EC 5.3.1.12). Catalysed by glucuronate isomerase: uxaC (SbBS512_E3528).
Step 2: D-Tagaturonate <=> D-Altronate. D-Altronate + NAD+ <=> D-Tagaturonate + NADH + H+ (R02555, EC 1.1.1.58). Catalysed by tagaturonate reductase: SbBS512_E1685.
Step 3: D-Altronate <=> 2-Dehydro-3-deoxy-D-gluconate. D-Altronate <=> 2-Dehydro-3-deoxy-D-gluconate + H2O (R01540, EC 4.2.1.7). Catalysed by altronate hydrolase: uxaA (SbBS512_E3527).
Step 4: 2-Dehydro-3-deoxy-D-gluconate <=> 2-Dehydro-3-deoxy-6-phospho-D-gluconate. ATP + 2-Dehydro-3-deoxy-D-gluconate <=> ADP + 2-Dehydro-3-deoxy-6-phospho-D-gluconate (R01541, EC 2.7.1.45). Catalysed by 2-dehydro-3-deoxygluconokinase: kdgK (SbBS512_E3932).
Step 5: 2-Dehydro-3-deoxy-6-phospho-D-gluconate <=> Pyruvate + D-Glyceraldehyde 3-phosphate. 2-Dehydro-3-deoxy-6-phospho-D-gluconate <=> D-Glyceraldehyde 3-phosphate + Pyruvate (R05605, EC 4.1.2.14). Catalysed by 2-dehydro-3-deoxyphosphogluconate aldolase / (4S)-4-hydroxy-2-oxoglutarate aldolase: eda (SbBS512_E2125).

Reaction sequence 4
Step 1: Sulfate <=> Adenylyl sulfate. ATP + Sulfate <=> Diphosphate + Adenylyl sulfate (R00529, EC 2.7.7.4). Catalysed by sulfate adenylyltransferase subunit 1: cysN (SbBS512_E3123); sulfate adenylyltransferase subunit 2: cysD (SbBS512_E3122).
Step 2: Adenylyl sulfate <=> 3'-Phosphoadenylyl sulfate. ATP + Adenylyl sulfate <=> ADP + 3'-Phosphoadenylyl sulfate (R00509, EC 2.7.1.25). Catalysed by adenylylsulfate kinase: cysC (SbBS512_E3124).
Step 3: 3'-Phosphoadenylyl sulfate <=> Sulfite. Thioredoxin + 3'-Phosphoadenylyl sulfate <=> Thioredoxin disulfide + Sulfite + Adenosine 3',5'-bisphosphate (R02021, EC 1.8.4.8). Catalysed by phosphoadenosine phosphosulfate reductase: cysH (SbBS512_E3113).
Step 4: Sulfite <=> Hydrogen sulfide. Hydrogen sulfide + 3 NADP+ + 3 H2O <=> Sulfite + 3 NADPH + 3 H+ (R00858, EC 1.8.1.2). Catalysed by sulfite reductase (NADPH) flavoprotein alpha-component: cysJ (SbBS512_E3111); sulfite reductase (NADPH) hemoprotein beta-component: cysI (SbBS512_E3112).

Reaction sequence 5
Step 1: Nitrate => Nitrite. Nitrite + Acceptor + H2O <=> Nitrate + Reduced acceptor (R00798, EC 1.7.99.-). Catalysed by nitrate reductase / nitrite oxidoreductase, beta subunit: narH (SbBS512_E1393); nitrate reductase gamma subunit: narI (SbBS512_E1395); nitrate reductase (cytochrome): napA (SbBS512_E0735); nitrate reductase (cytochrome), electron transfer subunit: napB (SbBS512_E0738). Alternatively: Nitrate + Hydroquinone <=> Nitrite + Quinone + H2O (R09497, EC 1.7.5.1). Catalysed by nitrate reductase / nitrite oxidoreductase, beta subunit: narH; nitrate reductase gamma subunit: narI. Alternatively: 2 Ferrocytochrome + Nitrate <=> 2 Ferricytochrome + Nitrite + H2O (R03071, EC 1.9.6.1). Catalysed by nitrate reductase (cytochrome): napA.
Step 2: Nitrite <=> Ammonia. Ammonia + 3 NAD+ + 2 H2O <=> Nitrite + 3 NADH + 3 H+ (R00787, EC 1.7.1.15). Catalysed by nitrite reductase (NADH) large subunit: nirB (SbBS512_E3741); nitrite reductase (NADH) small subunit: nirD (SbBS512_E3742). Alternatively: Ammonia + 2 H2O + 6 Ferricytochrome c <=> Nitrite + 6 Ferrocytochrome c + 6 H+ (R05712, EC 1.7.2.2). Catalysed by nitrite reductase (cytochrome c-552): nrfA (SbBS512_E4591).

Reaction sequence 6
Step 1: Acetyl-CoA <=> Acetyl phosphate. Acetyl-CoA + Orthophosphate <=> CoA + Acetyl phosphate (R00230, EC 2.3.1.8). Catalysed by phosphate acetyltransferase: pta (SbBS512_E2673).
Step 2: Acetyl phosphate <=> Acetate. ATP + Acetate <=> ADP + Acetyl phosphate (R00315, EC 2.7.2.1). Catalysed by acetate kinase: ackA (SbBS512_E2672).

Reaction sequence 7
Step 1: Phosphoenolpyruvate + CO2 <=> Oxaloacetate. Orthophosphate + Oxaloacetate <=> H2O + Phosphoenolpyruvate + CO2 (R00345, EC 4.1.1.31). Catalysed by phosphoenolpyruvate carboxylase: ppc (SbBS512_E4442).
Step 2: Oxaloacetate <=> (S)-Malate. (S)-Malate + NAD+ <=> Oxaloacetate + NADH + H+ (R00342, EC 1.1.1.37). Catalysed by malate dehydrogenase: mdh (SbBS512_E3540).

Reaction sequence 8 (genes listed for only part of it)
Step 1: Acetyl-CoA <=> Pyruvate. 2 Reduced ferredoxin + Acetyl-CoA + CO2 + 2 H+ <=> 2 Oxidized ferredoxin + Pyruvate + CoA (R01196, EC 1.2.7.1). Catalysed by pyruvate-ferredoxin/flavodoxin oxidoreductase: ydbK (SbBS512_E1615). Alternatively: Pyruvate + CoA + Oxidized flavodoxin <=> Acetyl-CoA + CO2 + Reduced flavodoxin (R10866, EC 1.2.8.1). Catalysed by pyruvate-ferredoxin/flavodoxin oxidoreductase: ydbK.
Step 2: Pyruvate <=> Phosphoenolpyruvate. ATP + Pyruvate + H2O <=> AMP + Phosphoenolpyruvate + Orthophosphate (R00199, EC 2.7.9.2). Catalysed by pyruvate, water dikinase: ppsA (SbBS512_E1905).
Step 3: Phosphoenolpyruvate <=> Oxaloacetate. Reaction R00345 (ppc), as in step 1 of reaction sequence 7.
Step 4: Oxaloacetate <=> (S)-Malate. Reaction R00342 (mdh), as in step 2 of reaction sequence 7.
Step 5: (S)-Malate <=> Fumarate. (S)-Malate <=> Fumarate + H2O (R01082, EC 4.2.1.2). Catalysed by fumarate hydratase D: SbBS512_E1876; fumarate hydratase, class I: fumA (SbBS512_E1798); fumarate hydratase, class II: fumC (SbBS512_E1796); fumarate hydratase E: SbBS512_E3359.
Step 6: Fumarate <=> Succinate. Quinone + Succinate <=> Hydroquinone + Fumarate (R02164, EC 1.3.5.1). Catalysed by succinate dehydrogenase flavoprotein subunit: sdhA (SbBS512_E0642); succinate dehydrogenase iron-sulfur subunit: sdhB (SbBS512_E0643); succinate dehydrogenase cytochrome b subunit: sdhC (SbBS512_E0640); succinate dehydrogenase membrane anchor subunit: sdhD (SbBS512_E0641); succinate dehydrogenase flavoprotein subunit: frdA (SbBS512_E4686); succinate dehydrogenase iron-sulfur subunit: frdB (SbBS512_E4685); succinate dehydrogenase subunit C: frdC (SbBS512_E4684); succinate dehydrogenase subunit D: frdD (SbBS512_E4683).
Step 7: Succinate <=> Succinyl-CoA. ATP + Succinate + CoA <=> ADP + Orthophosphate + Succinyl-CoA (R00405, EC 6.2.1.5). Catalysed by succinyl-CoA synthetase alpha subunit: sucD (SbBS512_E0648); succinyl-CoA synthetase beta subunit: sucC (SbBS512_E0647).
Step 8: Succinyl-CoA <=> 2-Oxoglutarate. Reaction R01197. No gene is listed for this step.
Step 9: 2-Oxoglutarate <=> Isocitrate. Isocitrate + NADP+ <=> 2-Oxoglutarate + CO2 + NADPH + H+ (R00267, EC 1.1.1.42). Catalysed by isocitrate dehydrogenase: icd (SbBS512_E1315).
Step 10: Isocitrate <=> cis-Aconitate. Isocitrate <=> cis-Aconitate + H2O (R01900, EC 4.2.1.3). Catalysed by aconitate hydratase 2 / 2-methylisocitrate dehydratase: acnB (SbBS512_E0111).
Step 11: cis-Aconitate <=> Citrate. Citrate <=> cis-Aconitate + H2O (R01325, EC 4.2.1.3). Catalysed by aconitate hydratase 2 / 2-methylisocitrate dehydratase: acnB.
Step 12: Citrate <=> (3S)-Citryl-CoA. Reaction R01322. No gene is listed for this step.
Step 13: (3S)-Citryl-CoA <=> Oxaloacetate + Acetyl-CoA. Reaction R00354. No gene is listed for this step.

Reaction sequence 9 (genes listed for only part of it)
Step 1: CO2 + D-Ribulose 1,5-bisphosphate <=> 3-Phospho-D-glycerate. Reaction R00024. No gene is listed for this step.
Step 2: 3-Phospho-D-glycerate <=> 3-Phospho-D-glyceroyl phosphate. ATP + 3-Phospho-D-glycerate <=> ADP + 3-Phospho-D-glyceroyl phosphate (R01512, EC 2.7.2.3). Catalysed by phosphoglycerate kinase: pgk (SbBS512_E3351).
Step 3: 3-Phospho-D-glyceroyl phosphate <=> D-Glyceraldehyde 3-phosphate. D-Glyceraldehyde 3-phosphate + Orthophosphate + NAD+ <=> 3-Phospho-D-glyceroyl phosphate + NADH + H+ (R01061, EC 1.2.1.12). Catalysed by glyceraldehyde 3-phosphate dehydrogenase (phosphorylating): gap (SbBS512_E1636), gapA (SbBS512_E2026).
Step 4: D-Glyceraldehyde 3-phosphate <=> Glycerone phosphate (R01015, EC 5.3.1.1). Catalysed by triosephosphate isomerase (TIM): tpiA (SbBS512_E4399).
Step 5: D-Glyceraldehyde 3-phosphate + Glycerone phosphate <=> D-Fructose 1,6-bisphosphate. D-Fructose 1,6-bisphosphate <=> Glycerone phosphate + D-Glyceraldehyde 3-phosphate (R01068, EC 4.1.2.13). Catalysed by fructose-bisphosphate aldolase, class II: fbaA (SbBS512_E3350); fructose-bisphosphate aldolase, class I: fbaB (SbBS512_E1141).
Step 6: D-Fructose 1,6-bisphosphate <=> D-Fructose 6-phosphate. D-Fructose 1,6-bisphosphate + H2O <=> D-Fructose 6-phosphate + Orthophosphate (R00762, EC 3.1.3.11). Catalysed by fructose-1,6-bisphosphatase II: glpX1 (SbBS512_E4407); fructose-1,6-bisphosphatase I: fbp (SbBS512_E4852).
Step 7: D-Fructose 6-phosphate + D-Glyceraldehyde 3-phosphate <=> D-Erythrose 4-phosphate + D-Xylulose 5-phosphate. Reaction R01067 (tkt, tktA), as in step 8 of reaction sequence 1.
Step 8: D-Erythrose 4-phosphate + Glycerone phosphate <=> Sedoheptulose 1,7-bisphosphate. Sedoheptulose 1,7-bisphosphate <=> Glycerone phosphate + D-Erythrose 4-phosphate (R01829, EC 4.1.2.13). Catalysed by fructose-bisphosphate aldolase, class II: fbaA; fructose-bisphosphate aldolase, class I: fbaB.
Step 9: From the product of step 7: D-Erythrose 4-phosphate + D-Fructose 6-phosphate <=> Sedoheptulose 7-phosphate + D-Glyceraldehyde 3-phosphate. Reaction R08575 (tal2, tal1), as in step 7 of reaction sequence 1.
Step 10: From the product of step 8: Sedoheptulose 1,7-bisphosphate <=> Sedoheptulose 7-phosphate. Reaction R01845. No gene is listed for this step.
Step 11: Sedoheptulose 7-phosphate + D-Glyceraldehyde 3-phosphate <=> D-Ribose 5-phosphate + D-Xylulose 5-phosphate. Reaction R01641 (tkt, tktA), as in step 6 of reaction sequence 1.
Step 12: D-Ribose 5-phosphate <=> D-Ribulose 5-phosphate. Reaction R01056 (rpiA), as in step 5 of reaction sequence 1.
Step 13: From the product of step 11: D-Xylulose 5-phosphate <=> D-Ribulose 5-phosphate. Reaction R01529 (rpe), as in step 4 of reaction sequence 1.
Step 14: D-Ribulose 5-phosphate <=> D-Ribulose 1,5-bisphosphate. Reaction R01523. No gene is listed for this step.

Reaction sequence 10
Step 1: Ascorbate <=> L-Ascorbate 6-phosphate. Protein N(pi)-phospho-L-histidine + Ascorbate <=> Protein histidine + L-Ascorbate 6-phosphate (R07671, EC 2.7.1.194). Catalysed by ascorbate PTS system EIIA or EIIAB component: ulaC (SbBS512_E4725); ascorbate PTS system EIIB component: ulaB (SbBS512_E4724).
Step 2: L-Ascorbate 6-phosphate <=> 3-Dehydro-L-gulonate 6-phosphate. L-Ascorbate 6-phosphate + H2O <=> 3-Dehydro-L-gulonate 6-phosphate (R07677, EC 3.1.1.-). Catalysed by L-ascorbate 6-phosphate lactonase: SbBS512_E4722.
Step 3: 3-Dehydro-L-gulonate 6-phosphate <=> L-Xylulose 5-phosphate. 3-Dehydro-L-gulonate 6-phosphate + H+ <=> L-Xylulose 5-phosphate + CO2 (R07125, EC 4.1.1.85). Catalysed by 3-dehydro-L-gulonate-6-phosphate decarboxylase: SbBS512_E4726.
Step 4: L-Xylulose 5-phosphate <=> L-Ribulose 5-phosphate. L-Ribulose 5-phosphate <=> L-Xylulose 5-phosphate (R03244, EC 5.1.3.22). Catalysed by L-ribulose-5-phosphate 3-epimerase: ulaE (SbBS512_E4727).
Step 5: L-Ribulose 5-phosphate <=> D-Xylulose 5-phosphate (R05850, EC 5.1.3.4). Catalysed by L-ribulose-5-phosphate 4-epimerase: araD (SbBS512_E0053), ulaF (SbBS512_E4728).

Reaction sequence 11 (genes listed for only part of it)
Step 1: Oxaloacetate + Propanoyl-CoA <=> 2-Methylcitrate. Reaction R00931. No gene is listed for this step.
Step 2: 2-Methylcitrate <=> 2-Methyl-trans-aconitate. Reaction R11263. No gene is listed for this step.
Step 3: 2-Methyl-trans-aconitate <=> (Z)-But-2-ene-1,2,3-tricarboxylate. Reaction R11264. No gene is listed for this step.
Step 4: (Z)-But-2-ene-1,2,3-tricarboxylate <=> (2S,3R)-3-Hydroxybutane-1,2,3-tricarboxylate. (2S,3R)-3-Hydroxybutane-1,2,3-tricarboxylate <=> (Z)-But-2-ene-1,2,3-tricarboxylate + H2O (R04425, EC 4.2.1.99). Catalysed by aconitate hydratase 2 / 2-methylisocitrate dehydratase: acnB.
Step 5: (2S,3R)-3-Hydroxybutane-1,2,3-tricarboxylate <=> Succinate. (2S,3R)-3-Hydroxybutane-1,2,3-tricarboxylate <=> Pyruvate + Succinate (R00409, EC 4.1.3.30). Catalysed by isocitrate/methylisocitrate lyase: aceA (SbBS512_E4509).
Step 6: Succinate <=> Fumarate. Reaction R02164 (sdhA, sdhB, sdhC, sdhD, frdA, frdB, frdC, frdD), as in step 6 of reaction sequence 8.
Step 7: Fumarate <=> (S)-Malate. Reaction R01082 (SbBS512_E1876, fumA, fumC, SbBS512_E3359), as in step 5 of reaction sequence 8.
Step 8: (S)-Malate <=> Oxaloacetate. Reaction R00342 (mdh), as in step 2 of reaction sequence 7. Alternatively: (S)-Malate + Quinone <=> Oxaloacetate + Hydroquinone (R00361, EC 1.1.5.4). Catalysed by malate dehydrogenase (quinone): mqo (SbBS512_E0730).

Further reactions
  Acetyl-CoA <=> Malonyl-CoA. ATP + Acetyl-CoA + HCO3- <=> ADP + Orthophosphate + Malonyl-CoA (R00742, EC 6.4.1.2). Catalysed by acetyl-CoA carboxylase, biotin carboxylase subunit: accC (SbBS512_E3288); acetyl-CoA carboxylase carboxyl transferase subunit alpha: accA (SbBS512_E0178); acetyl-CoA carboxylase carboxyl transferase subunit beta: accD (SbBS512_E2694); acetyl-CoA carboxylase biotin carboxyl carrier protein: accB (SbBS512_E3287).
  3-Hydroxypropionyl-CoA <=> Propenoyl-CoA. 3-Hydroxypropionyl-CoA <=> Propenoyl-CoA + H2O (R03045, EC 4.2.1.17). Catalysed by 3-hydroxyacyl-CoA dehydrogenase / enoyl-CoA hydratase / 3-hydroxybutyryl-CoA epimerase: fadJ (SbBS512_E2721); 3-hydroxyacyl-CoA dehydrogenase / enoyl-CoA hydratase / 3-hydroxybutyryl-CoA epimerase / enoyl-CoA isomerase: fadB (SbBS512_E4316).
  Propenoyl-CoA <=> Propanoyl-CoA. Propanoyl-CoA + NADP+ <=> Propenoyl-CoA + NADPH + H+ (R00919, EC 1.3.1.-). Catalysed by acrylyl-CoA reductase (NADPH): SbBS512_E3285.
  Crotonoyl-CoA <=> (S)-3-Hydroxybutanoyl-CoA. (S)-3-Hydroxybutanoyl-CoA <=> Crotonoyl-CoA + H2O (R03026, EC 4.2.1.17). Catalysed by 3-hydroxyacyl-CoA dehydrogenase / enoyl-CoA hydratase / 3-hydroxybutyryl-CoA epimerase: fadJ; 3-hydroxyacyl-CoA dehydrogenase / enoyl-CoA hydratase / 3-hydroxybutyryl-CoA epimerase / enoyl-CoA isomerase: fadB.
  (S)-3-Hydroxybutanoyl-CoA <=> Acetoacetyl-CoA. (S)-3-Hydroxybutanoyl-CoA + NAD+ <=> Acetoacetyl-CoA + NADH + H+ (R01975, EC 1.1.1.35). Catalysed by 3-hydroxyacyl-CoA dehydrogenase / enoyl-CoA hydratase / 3-hydroxybutyryl-CoA epimerase: fadJ; 3-hydroxyacyl-CoA dehydrogenase / enoyl-CoA hydratase / 3-hydroxybutyryl-CoA epimerase / enoyl-CoA isomerase: fadB.
  Acetoacetyl-CoA <=> Acetyl-CoA. 2 Acetyl-CoA <=> CoA + Acetoacetyl-CoA (R00238, EC 2.3.1.16, 2.3.1.9). Catalysed by acetyl-CoA C-acetyltransferase: SbBS512_E3016; acetyl-CoA acyltransferase: fadI (SbBS512_E2722), fadA (SbBS512_E4315).
  Acetaldehyde <=> Acetyl-CoA. Acetaldehyde + CoA + NAD+ <=> Acetyl-CoA + NADH + H+ (R00228, EC 1.2.1.10). Catalysed by aldehyde dehydrogenase: eutE (SbBS512_E2821); acetaldehyde dehydrogenase / alcohol dehydrogenase: adhE (SbBS512_E1406).
  Oxaloacetate + Acetyl-CoA <=> Citrate. Citrate + CoA <=> Acetyl-CoA + H2O + Oxaloacetate (R00351, EC 2.3.3.1). Catalysed by citrate synthase: gltA (SbBS512_E0638).
  Isocitrate <=> Oxalosuccinate. Isocitrate + NADP+ <=> Oxalosuccinate + NADPH + H+ (R01899, EC 1.1.1.42). Catalysed by isocitrate dehydrogenase: icd.
  Oxalosuccinate <=> 2-Oxoglutarate. Oxalosuccinate <=> 2-Oxoglutarate + CO2 (R00268, EC 1.1.1.42). Catalysed by isocitrate dehydrogenase: icd.
  2-Oxoglutarate <=> L-Glutamate. L-Glutamate + NADP+ + H2O <=> 2-Oxoglutarate + Ammonia + NADPH + H+ (R00248, EC 1.4.1.13, 1.4.1.4). Catalysed by glutamate dehydrogenase (NADP+): gdhA (SbBS512_E2014); glutamate synthase (NADPH) large chain: gltB (SbBS512_E3558); glutamate synthase (NADPH) small chain: gltD (SbBS512_E3557).
  Glutarate + 2-Oxoglutarate <=> (S)-2-Hydroxyglutarate + Succinate. Glutarate + 2-Oxoglutarate + Oxygen <=> (S)-2-Hydroxyglutarate + Succinate + CO2 (R12216, EC 1.14.11.64). Catalysed by glutarate dioxygenase: SbBS512_E3222.
  (S)-2-Hydroxyglutarate <=> 2-Oxoglutarate. (S)-2-Hydroxyglutarate + Quinone <=> 2-Oxoglutarate + Hydroquinone (R12217, EC 1.1.5.13). Catalysed by (S)-2-hydroxyglutarate dehydrogenase: SbBS512_E3221.
  L-Lysine <=> D-Lysine (R00460, EC 5.1.1.10). Catalysed by amino-acid racemase: SbBS512_E3023.
  2-Oxoadipate <=> (R)-2-Hydroxyglutarate. 2-Oxoadipate + Oxygen <=> (R)-2-Hydroxyglutarate + CO2 (R13011, EC 1.13.11.93). Catalysed by 2-oxoadipate dioxygenase/decarboxylase: SbBS512_E1648.
  (R)-2-Hydroxyglutarate <=> 2-Oxoglutarate (R13036, EC 1.1.-.-). Catalysed by (R)-2-hydroxyglutarate dehydrogenase: SbBS512_E1888.
  Glycine <=> L-Serine. 5,10-Methylenetetrahydrofolate + Glycine + H2O <=> Tetrahydrofolate + L-Serine (R00945, EC 2.1.2.1). Catalysed by glycine hydroxymethyltransferase: glyA (SbBS512_E2916).
  Hydroxypyruvate <=> D-Glycerate. D-Glycerate + NAD+ <=> Hydroxypyruvate + NADH + H+ (R01388, EC 1.1.1.81). Catalysed by glyoxylate/hydroxypyruvate/2-ketogluconate reductase: tkrA (SbBS512_E3973); glyoxylate/hydroxypyruvate reductase: SbBS512_E2296.
  D-Glycerate <=> 2-Phospho-D-glycerate. D-Glycerate + ATP <=> 2-Phospho-D-glycerate + ADP (R08572, EC 2.7.1.165). Catalysed by glycerate 2-kinase: garK (SbBS512_E3234).
  2-Phospho-D-glycerate <=> Phosphoenolpyruvate. 2-Phospho-D-glycerate <=> Phosphoenolpyruvate + H2O (R00658, EC 4.2.1.11). Catalysed by enolase 1/2/3: eno (SbBS512_E3094).
  5-Carboxy-2-pentenoyl-CoA <=> (3S)-3-Hydroxyadipyl-CoA. 5-Carboxy-2-pentenoyl-CoA + H2O <=> (3S)-3-Hydroxyadipyl-CoA (R06942, EC 4.2.1.17). Catalysed by 3-hydroxyacyl-CoA dehydrogenase / enoyl-CoA hydratase / 3-hydroxybutyryl-CoA epimerase: fadJ; 3-hydroxyacyl-CoA dehydrogenase / enoyl-CoA hydratase / 3-hydroxybutyryl-CoA epimerase / enoyl-CoA isomerase: fadB.
  (3S)-3-Hydroxyadipyl-CoA <=> 3-Oxoadipyl-CoA. (3S)-3-Hydroxyadipyl-CoA + NAD+ <=> 3-Oxoadipyl-CoA + NADH + H+ (R06941, EC 1.1.1.35). Catalysed by 3-hydroxyacyl-CoA dehydrogenase / enoyl-CoA hydratase / 3-hydroxybutyryl-CoA epimerase: fadJ; 3-hydroxyacyl-CoA dehydrogenase / enoyl-CoA hydratase / 3-hydroxybutyryl-CoA epimerase / enoyl-CoA isomerase: fadB.
  3-Oxoadipyl-CoA <=> Succinyl-CoA. Succinyl-CoA + Acetyl-CoA <=> CoA + 3-Oxoadipyl-CoA (R00829, EC 2.3.1.16). Catalysed by acetyl-CoA acyltransferase: fadI, fadA.
  10-Formyltetrahydrofolate <=> 5,10-Methenyltetrahydrofolate. 5,10-Methenyltetrahydrofolate + H2O <=> 10-Formyltetrahydrofolate + H+ (R01655, EC 3.5.4.9). Catalysed by methylenetetrahydrofolate dehydrogenase (NADP+) / methenyltetrahydrofolate cyclohydrolase: folD (SbBS512_E0445).
  5,10-Methenyltetrahydrofolate <=> 5,10-Methylenetetrahydrofolate. 5,10-Methylenetetrahydrofolate + NADP+ <=> 5,10-Methenyltetrahydrofolate + NADPH (R01220, EC 1.5.1.5). Catalysed by methylenetetrahydrofolate dehydrogenase (NADP+) / methenyltetrahydrofolate cyclohydrolase: folD.
  5,10-Methylenetetrahydrofolate <=> 5-Methyltetrahydrofolate. 5-Methyltetrahydrofolate + NAD+ <=> 5,10-Methylenetetrahydrofolate + NADH + H+ (R07168, EC 1.5.1.54). Catalysed by methylenetetrahydrofolate reductase (NADH): metF (SbBS512_E4428).
  L-Lysine <=> Cadaverine. L-Lysine <=> Cadaverine + CO2 (R00462, EC 4.1.1.18). Catalysed by lysine decarboxylase: ldcC1 (SbBS512_E0179).
  (2R)-3-Sulfolactate <=> 3-Sulfopyruvate. (2R)-3-Sulfolactate + NAD+ <=> 3-Sulfopyruvate + NADH + H+ (R07136, EC 1.1.1.37). Catalysed by malate dehydrogenase: mdh.
  L-Aspartate <=> 4-Phospho-L-aspartate. ATP + L-Aspartate <=> ADP + 4-Phospho-L-aspartate (R00480, EC 2.7.2.4). Catalysed by aspartate kinase: lysC (SbBS512_E4529); bifunctional aspartokinase / homoserine dehydrogenase 1: thrA (SbBS512_E0002); bifunctional aspartokinase / homoserine dehydrogenase 2: metL (SbBS512_E4426).
  4-Phospho-L-aspartate <=> L-Aspartate 4-semialdehyde. L-Aspartate 4-semialdehyde + Orthophosphate + NADP+ <=> 4-Phospho-L-aspartate + NADPH + H+ (R02291, EC 1.2.1.11). Catalysed by aspartate-semialdehyde dehydrogenase: asd (SbBS512_E3891).
  D-Fructose 6-phosphate <=> D-Fructose 1,6-bisphosphate. ATP + D-Fructose 6-phosphate <=> ADP + D-Fructose 1,6-bisphosphate (R00756, EC 2.7.1.11). Catalysed by 6-phosphofructokinase 1: pfkA (SbBS512_E4395); 6-phosphofructokinase 2: pfkB (SbBS512_E1968).
  6-Phospho-D-gluconate <=> 2-Dehydro-3-deoxy-6-phospho-D-gluconate. 6-Phospho-D-gluconate <=> 2-Dehydro-3-deoxy-6-phospho-D-gluconate + H2O (R02036, EC 4.2.1.12). Catalysed by phosphogluconate dehydratase: edd (SbBS512_E2126).
  Oxaloacetate <=> Phosphoenolpyruvate. ATP + Oxaloacetate <=> ADP + Phosphoenolpyruvate + CO2 (R00341, EC 4.1.1.49). Catalysed by phosphoenolpyruvate carboxykinase (ATP): pckA (SbBS512_E3782).
  (S)-Malate <=> Pyruvate + CO2. (S)-Malate + NADP+ <=> Pyruvate + CO2 + NADPH + H+ (R00216, EC 1.1.1.40). Catalysed by malate dehydrogenase (oxaloacetate-decarboxylating)(NADP+): maeB (SbBS512_E2829).
  Acetaldehyde <=> Acetate. Acetaldehyde + NADP+ + H2O <=> Acetate + NADPH + H+ (R00711, EC 1.2.1.-). Catalysed by aldehyde dehydrogenase: aldB (SbBS512_E4003).
  Glycolaldehyde <=> Glycolate. Glycolaldehyde + NAD+ + H2O <=> Glycolate + NADH + H+ (R01333, EC 1.2.1.21). Catalysed by lactaldehyde dehydrogenase / glycolaldehyde dehydrogenase: aldA (SbBS512_E1635).
  Glycolate <=> Glyoxylate. Glycolate + NADP+ <=> Glyoxylate + NADPH + H+ (R00465, EC 1.1.1.79). Catalysed by glyoxylate/hydroxypyruvate/2-ketogluconate reductase: tkrA; glyoxylate/hydroxypyruvate reductase: SbBS512_E2296.
  (S)-Malate <=> Glyoxylate. (S)-Malate + CoA <=> Acetyl-CoA + H2O + Glyoxylate (R00472, EC 2.3.3.9). Catalysed by malate synthase: aceB (SbBS512_E4508).
  Pyruvate <=> Phosphoenolpyruvate. ATP + Pyruvate <=> ADP + Phosphoenolpyruvate (R00200, EC 2.7.1.40). Catalysed by pyruvate kinase: pykF (SbBS512_E1877), pykA (SbBS512_E2130).
  Pyruvate <=> Acetyl-CoA. Pyruvate + CoA + NAD+ <=> Acetyl-CoA + CO2 + NADH + H+ (R00209, EC 1.2.1.104). Catalysed by pyruvate dehydrogenase E1 component: aceE (SbBS512_E0107); dihydrolipoyl dehydrogenase: lpdA (SbBS512_E0109); pyruvate dehydrogenase E2 component (dihydrolipoyllysine-residue acetyltransferase): aceF (SbBS512_E0108).
  Pyruvate <=> Acetyl-CoA. Acetyl-CoA + Formate <=> CoA + Pyruvate (R00212, EC 2.3.1.54). Catalysed by formate C-acetyltransferase: pflB2 (SbBS512_E2425), pflB1 (SbBS512_E3243).
  Pyruvate + Succinate semialdehyde <=> 2,4-Dihydroxyhept-2-enedioate. Succinate semialdehyde + Pyruvate <=> 2,4-Dihydroxyhept-2-enedioate (R01647, EC 4.1.2.52). Catalysed by 4-hydroxy-2-oxoheptanedioate aldolase: hpaI (SbBS512_E4885).
  Succinate semialdehyde <=> Succinate. Succinate semialdehyde + NAD+ + H2O <=> Succinate + NADH + H+ (R00713, EC 1.2.1.16, 1.2.1.24). Catalysed by succinate-semialdehyde dehydrogenase: SbBS512_E1681.
  Succinate semialdehyde <=> Succinate. Succinate semialdehyde + NADP+ + H2O <=> Succinate + NADPH + H+ (R00714, EC 1.2.1.16). Catalysed by succinate-semialdehyde dehydrogenase: SbBS512_E1681.
  L-Glutamate <=> L-Glutamine. 2 L-Glutamate + NADP+ <=> L-Glutamine + 2-Oxoglutarate + NADPH + H+ (R00114, EC 1.4.1.13). Catalysed by glutamate synthase (NADPH) large chain: gltB; glutamate synthase (NADPH) small chain: gltD.
  2-Oxoglutarate <=> Succinyl-CoA. 2-Oxoglutarate + CoA + NAD+ <=> Succinyl-CoA + CO2 + NADH + H+ (R08549, EC 1.2.1.105). Catalysed by 2-oxoglutarate dehydrogenase E1 component: sucA (SbBS512_E0645); dihydrolipoyl dehydrogenase: lpdA; 2-oxoglutarate dehydrogenase E2 component (dihydrolipoamide succinyltransferase): sucB (SbBS512_E0646).

This pathway is Microbial metabolism in diverse environments - Shigella boydii CDC 3083-94 (serotype 18).
KEGG pathway sbc01120
Class: Pathway map
